filtered-Reactions.tbl (DriesClose/Validation-PaRMMoSaHN): pyruvate fermentation to acetone
Organism: an organism or community that the file does not name
5 reactions and 4 genes.

1. Acetyl-CoA:acetyl-CoA C-acetyltransferase (rxn00178_c0), EC 2.3.1.16, 2.3.1.9
   2 Acetyl-CoA <-> CoA + Acetoacetyl-CoA  (cytosol)
   Genes: NOEMGP_10645 or NOEMGP_14215 or NOEMGP_15040

2. butanoyl-CoA:acetyl-CoA C-butanoyltransferase (rxn00874_c0), EC 2.3.1.9, 2.3.1.16
   Acetyl-CoA + Butyryl-CoA <-> CoA + 3-Oxohexanoyl-CoA  (cytosol)
   Genes: NOEMGP_10645 or NOEMGP_14215 or NOEMGP_15040

3. pyruvate ferredoxin oxidoreductase (rxn05938_c0), EC 1.2.7.1, 1.2.7.2
   CO2 + H+ + Acetyl-CoA + 2 Reducedferredoxin <-> Pyruvate + CoA + 2 Oxidizedferredoxin  (cytosol)
   Genes: NOEMGP_03035

4. PDH2 (rxn10951_c0), EC 1.2.7.1, 1.2.7.2
   Pyruvate + 2 H+ + CoA + FMN -> CO2 + Acetyl-CoA + FMNH2  (cytosol)
   Genes: NOEMGP_03035

5. 2-oxobutanoate:ferredoxin 2-oxidoreductase (CoA-propionylating) (rxn05940_c0), EC 1.2.7.1, 1.2.7.2
   CoA + 2-Oxobutyrate + 2 Oxidizedferredoxin -> CO2 + H+ + Propionyl-CoA + 2 Reducedferredoxin  (cytosol)
   Genes: NOEMGP_03035

Genes: NOEMGP_10645, NOEMGP_14215, NOEMGP_15040, NOEMGP_03035